# Amino sugar and nucleotide sugar metabolism - Bacillus sp. ABP14
KEGG pathway baap00520
Organism: Bacillus sp. ABP14 (Prokaryotes > Bacteria > Bacilli > Bacillus)
Projected from a reference pathway through KEGG orthologs, so not all of it need apply to this organism.
Only part of this genome's gene assignments is listed here.
Class: Metabolism > Glycan biosynthesis and metabolism

## Reactions
- D-Glucose 1-phosphate <=> UDP-glucose. UTP + D-Glucose 1-phosphate <=> Diphosphate + UDP-glucose (R00289, EC 2.7.7.9). Catalysed by UTP--glucose-1-phosphate uridylyltransferase: BGI23_23910.
- D-Glucosamine 6-phosphate => D-Fructose 6-phosphate. D-Glucosamine 6-phosphate + H2O <=> D-Fructose 6-phosphate + Ammonia (R00765, EC 3.5.99.6). Catalysed by glucosamine-6-phosphate deaminase: BGI23_19480.
- Chitin => N-Acetyl-D-glucosamine. Chitin + H2O <=> N-Acetyl-D-glucosamine + Chitin (R01206, EC 3.2.1.14). Catalysed by chitinase: BGI23_17785.
- Chitin => Chitobiose. Chitin + H2O <=> Chitobiose + Chitin (R02334, EC 3.2.1.14). Catalysed by chitinase: BGI23_17785.

## Modules complete in this genome
- UDP-Glc biosynthesis, Glc => UDP-Glc (M00549)
